Triacylglycerol Degradation TG(16:0/16:0/18:1(11Z)) (SMP0012471, PW013334)

Organism: Arabidopsis thaliana
Category: Metabolic

Description
In higher plants, the primary seed storage reserve is triacylglycerol rather than carbohydrates. Thus, triacylglycerol degradation is an important pathway from which plants obtain energy for growth. First, triacylglycerol lipase, an enzyme localized to the oil body (storage vacuole) membrane, catalyzes the conversion of a triglyceride into a 1,2-diglyceride. Second, the predicted enzyme diglyceride lipase (coloured orange in the image) is theorized to catalyze the conversion of a 1,2-diglyceride iinto a 2-acylglycerol. Third, a 2-acylglycerol is spontaneously converted into a 1-monoglyceride. Fourth, acylhydrolase catalyzes the conversion of a 1-monoglyceride into glycerol. Fifth, glycerol kinase catalyzes the conversion of glycerol into glycerol 3-phosphate. Sixth, glycerol-3-phosphate dehydrogenase (coloured dark green in the image), localized to the mitochondrial inner membrane, catalyzes the conversion of glycerol 3-phosphate into glycerone phosphate.

Proteins
glycerol kinase (NHO1, Q9M8L4); acylhydrolase (DSEL, O49523); glycerol 3-phosphate transporter (?, Z0Z000); glycerol-3-phosphate dehydrogenase (SDP6, Q9SS48); diglyceride lipase (?, Z0Z000); triacylglycerol lipase (SDP1, Q9LZA6)

Metabolites
Adenosine diphosphate; Adenosine triphosphate; DG(16:0/16:0/0:0); Glycerol; Glycerol 3-phosphate; Glycerone phosphate; Hydrogen Ion; MG(0:0/16:0/0:0); MG(16:0/0:0/0:0); Palmitic acid; TG(16:0/16:0/18:1(11Z))[iso3]; Water; an electron-transfer quinone; cis-Vaccenic acid; electron-transfer quinol

Steps
1. TG(16:0/16:0/18:1(11Z))[iso3] + Water => Hydrogen Ion + cis-Vaccenic acid + DG(16:0/16:0/0:0); enzyme: triacylglycerol lipase (SDP1); EC 3.1.1.3
2. Water + DG(16:0/16:0/0:0) => Palmitic acid + Hydrogen Ion + MG(0:0/16:0/0:0); enzyme: diglyceride lipase (?); EC 3.1.1.34/3.1.1.79
3. MG(0:0/16:0/0:0) => MG(16:0/0:0/0:0); spontaneous
4. Water + MG(16:0/0:0/0:0) => Glycerol + Palmitic acid + Hydrogen Ion; enzyme: acylhydrolase (DSEL); EC 3.1.1.23
5. Glycerol + Adenosine triphosphate <=> Adenosine diphosphate + Hydrogen Ion + Glycerol 3-phosphate; enzyme: glycerol kinase (NHO1); EC 2.7.1.30
6. Transport: Glycerol 3-phosphate [Cytosol] => Glycerol 3-phosphate [Mitochondrial Inner Membrane]; transporter: glycerol 3-phosphate transporter (?)
7. Glycerol 3-phosphate + an electron-transfer quinone => Glycerone phosphate + electron-transfer quinol; enzyme: glycerol-3-phosphate dehydrogenase (SDP6); EC 1.1.5.3

Linked pathways
diacylglycerol and triacylglycerol biosynthesis via TG(16:0/16:0/18:1(11Z))[iso3]

References
PMID 22303259, PMID 21477884, PMID 14756771, PMID 12586344